A KEGG organism pathway
Organism: Caulobacter segnis (Prokaryotes > Bacteria > Alphaproteobacteria > Caulobacter) (part 6 of 8)
Genes are placed on KEGG's reference pathway by orthology. The organism may not use every step.

Further reactions
D-Ribose 5-phosphate <=> 5-Phospho-alpha-D-ribose 1-diphosphate. ATP + D-Ribose 5-phosphate <=> AMP + 5-Phospho-alpha-D-ribose 1-diphosphate (R01049, EC 2.7.6.1). Catalysed by ribose-phosphate pyrophosphokinase: Cseg_0554.
2-Oxoadipate <=> Glutaryl-CoA. 2-Oxoadipate + CoA + NAD+ <=> Glutaryl-CoA + CO2 + NADH + H+ (R01933, EC 1.2.1.-). Catalysed by dihydrolipoyl dehydrogenase: Cseg_1971, Cseg_3801; 2-oxoglutarate dehydrogenase E2 component (dihydrolipoamide succinyltransferase): Cseg_3804.
Malonyl-[acyl-carrier protein] + Hexadecanoyl-[acp] <=> 3-Oxostearoyl-[acp]. Hexadecanoyl-[acp] + Malonyl-[acyl-carrier protein] <=> 3-Oxostearoyl-[acp] + Acyl-carrier protein + CO2 (R07762, EC 2.3.1.179, 2.3.1.41). Catalysed by 3-oxoacyl-[acyl-carrier-protein] synthase I: Cseg_4169; 3-oxoacyl-[acyl-carrier-protein] synthase II: Cseg_2301.
3-Oxostearoyl-[acp] <=> (3R)-3-Hydroxyoctadecanoyl-[acyl-carrier protein]. 3-Oxostearoyl-[acp] + NADPH + H+ <=> (3R)-3-Hydroxyoctadecanoyl-[acyl-carrier protein] + NADP+ (R07763, EC 1.1.1.100). Catalysed by 3-oxoacyl-[acyl-carrier protein] reductase: Cseg_0525, Cseg_0778, Cseg_1724, Cseg_1746, Cseg_2303, Cseg_2438, Cseg_3217.
(3R)-3-Hydroxyoctadecanoyl-[acyl-carrier protein] <=> (2E)-Octadecenoyl-[acp]. (3R)-3-Hydroxyoctadecanoyl-[acyl-carrier protein] <=> (2E)-Octadecenoyl-[acp] + H2O (R07764, EC 2.3.1.-, 4.2.1.-). Catalysed by 3-hydroxyacyl-[acyl-carrier-protein] dehydratase: Cseg_2199.
(2E)-Octadecenoyl-[acp] <=> Octadecanoyl-[acyl-carrier protein]. (2E)-Octadecenoyl-[acp] + NADH + H+ <=> Octadecanoyl-[acyl-carrier protein] + NAD+ (R07765, EC 1.3.1.9). Catalysed by enoyl-[acyl-carrier protein] reductase I: Cseg_4168; enoyl-[acyl-carrier protein] reductase II: Cseg_0318, Cseg_2633.
Retinol <=> Retinal. Retinol + NAD+ <=> Retinal + NADH + H+ (R02124, EC 1.1.1.1). Catalysed by S-(hydroxymethyl)glutathione dehydrogenase / alcohol dehydrogenase: Cseg_1190, Cseg_3013, Cseg_3521; alcohol dehydrogenase, propanol-preferring: Cseg_3464.
CoA <=> Acyl-carrier protein. CoA + Apo-[acyl-carrier protein] <=> Adenosine 3',5'-bisphosphate + Acyl-carrier protein (R01625, EC 2.7.8.7). Catalysed by holo-[acyl-carrier protein] synthase: Cseg_2646.
Pantetheine 4'-phosphate <=> Dephospho-CoA. Dephospho-CoA + H2O <=> Pantetheine 4'-phosphate + AMP (R03036, EC 3.6.1.9). Catalysed by nucleoside triphosphate diphosphatase: Cseg_1988.
Acetoacetyl-CoA <=> Acetoacetate. Succinyl-CoA + Acetoacetate <=> Succinate + Acetoacetyl-CoA (R00410, EC 2.8.3.5). Catalysed by 3-oxoacid CoA-transferase subunit A: Cseg_2349, Cseg_3946; 3-oxoacid CoA-transferase subunit B: Cseg_2350, Cseg_3945.
Acetoacetyl-CoA <=> (S)-3-Hydroxybutanoyl-CoA. (S)-3-Hydroxybutanoyl-CoA + NADP+ <=> Acetoacetyl-CoA + NADPH + H+ (R01976, EC 1.1.1.157). Catalysed by 3-hydroxybutyryl-CoA dehydrogenase: Cseg_3668.
(R)-3-Hydroxybutanoyl-CoA <=> Poly-beta-hydroxybutyrate. n (R)-3-Hydroxybutanoyl-CoA <=> Poly-beta-hydroxybutyrate + n CoA (R04254, EC 2.3.1.304). Catalysed by poly[(R)-3-hydroxyalkanoate] polymerase subunit PhaC: Cseg_1680.
Poly-beta-hydroxybutyrate <=> (R)-3-((R)-3-Hydroxybutanoyloxy)butanoate. Poly-beta-hydroxybutyrate + H2O <=> Poly[(R)-3-hydroxybutanoate]x + (R)-3-((R)-3-Hydroxybutanoyloxy)butanoate (R05118, EC 3.1.1.75). Catalysed by poly(3-hydroxybutyrate) depolymerase: Cseg_0197.
3-Oxopropanoate <=> beta-Alanine. L-Alanine + 3-Oxopropanoate <=> Pyruvate + beta-Alanine (R00907, EC 2.6.1.18). Catalysed by beta-alanine--pyruvate transaminase: Cseg_0811.
Propanoyl-CoA <=> 2-Methylacetoacetyl-CoA. Propanoyl-CoA + Acetyl-CoA <=> CoA + 2-Methylacetoacetyl-CoA (R00927, EC 2.3.1.16). Catalysed by acetyl-CoA acyltransferase: Cseg_0226, Cseg_2368, Cseg_2529, Cseg_3584.
2,5-Dichloro-4-oxohex-2-enedioate <=> 2,5-Dichloro-carboxymethylenebut-2-en-4-olide. 2,5-Dichloro-carboxymethylenebut-2-en-4-olide + H2O <=> 2,5-Dichloro-4-oxohex-2-enedioate (R06835, EC 3.1.1.45). Catalysed by carboxymethylenebutenolidase: Cseg_0543, Cseg_0544, Cseg_3152, Cseg_4230.
L-Glutamate <=> L-Glutamine. L-Glutamine + H2O <=> L-Glutamate + Ammonia (R00256, EC 3.5.1.2, 6.3.5.5). Catalysed by glutaminase: Cseg_3881; carbamoyl-phosphate synthase large subunit: Cseg_0947; carbamoyl-phosphate synthase small subunit: Cseg_0965; phosphoribosylformylglycinamidine synthase subunit PurQ / glutaminase: Cseg_1211.
L-Glutamate <=> D-Glutamate (R00260, EC 5.1.1.3). Catalysed by glutamate racemase: Cseg_4212.
2-Oxoglutarate <=> L-Glutamate. 2 L-Glutamate + NADP+ <=> L-Glutamine + 2-Oxoglutarate + NADPH + H+ (R00114, EC 1.4.1.13). Catalysed by glutamate synthase (NADPH) large chain: Cseg_4092; glutamate synthase (NADPH) small chain: Cseg_4091.
2-Oxoglutarate <=> L-Glutamate. L-Glutamate + NAD+ + H2O <=> 2-Oxoglutarate + Ammonia + NADH + H+ (R00243, EC 1.4.1.2). Catalysed by glutamate dehydrogenase: Cseg_0084.
(4R)-4-Hydroxy-2-oxoglutarate <=> L-erythro-4-Hydroxyglutamate. L-erythro-4-Hydroxyglutamate + 2-Oxoglutarate <=> (4R)-4-Hydroxy-2-oxoglutarate + L-Glutamate (R05052, EC 2.6.1.1). Catalysed by aspartate aminotransferase: Cseg_1459.
(4R)-4-Hydroxy-2-oxoglutarate <=> L-erythro-4-Hydroxyglutamate. D-Aspartate + (4R)-4-Hydroxy-2-oxoglutarate <=> Oxaloacetate + L-erythro-4-Hydroxyglutamate (R05053, EC 2.6.1.21). Catalysed by D-alanine transaminase: Cseg_1985.
Pyridoxine <=> Pyridoxine phosphate. ATP + Pyridoxine <=> ADP + Pyridoxine phosphate (R01909, EC 2.7.1.35). Catalysed by pyridoxine kinase: Cseg_0218.
Glycine <=> L-Threonine. L-Threonine <=> Glycine + Acetaldehyde (R00751, EC 4.1.2.48). Catalysed by threonine aldolase: Cseg_0866.
L-Aspartate <=> D-Aspartate (R00491, EC 5.1.1.13). Catalysed by aspartate racemase: Cseg_1394.
Pyruvate <=> (S)-Lactate. (S)-Lactate + 2 Ferricytochrome c <=> Pyruvate + 2 Ferrocytochrome c + 2 H+ (R00196, EC 1.1.2.3). Catalysed by L-lactate dehydrogenase (cytochrome): Cseg_1767, Cseg_2739.
Acetate <=> Acetyl adenylate. ATP + Acetate <=> Diphosphate + Acetyl adenylate (R00316, EC 6.2.1.1). Catalysed by acetyl-CoA synthetase: Cseg_4066.
Acetyl adenylate <=> Acetyl-CoA. Acetyl adenylate + CoA <=> AMP + Acetyl-CoA (R00236, EC 6.2.1.1). Catalysed by acetyl-CoA synthetase: Cseg_4066.
Acetaldehyde <=> Acetate. Acetaldehyde + NAD+ + H2O <=> Acetate + NADH + H+ (R00710, EC 1.2.1.3). Catalysed by aldehyde dehydrogenase (NAD+): Cseg_0581.
Acetaldehyde <=> Acetate. Acetaldehyde + NADP+ + H2O <=> Acetate + NADPH + H+ (R00711, EC 1.2.1.-). Catalysed by aldehyde dehydrogenase: Cseg_4065.
Acetaldehyde <=> Phosphonoacetaldehyde. Phosphonoacetaldehyde + H2O <=> Acetaldehyde + Orthophosphate (R00747, EC 3.11.1.1). Catalysed by phosphonoacetaldehyde hydrolase: Cseg_3206.
alpha-D-Ribose 1,2-cyclic phosphate 5-phosphate <=> D-Ribose 1,5-bisphosphate. alpha-D-Ribose 1,2-cyclic phosphate 5-phosphate + H2O <=> D-Ribose 1,5-bisphosphate (R10205, EC 3.1.4.55). Catalysed by phosphoribosyl 1,2-cyclic phosphate phosphodiesterase: Cseg_2120.
Pyruvate <=> Acetyl-CoA. Pyruvate + CoA + NAD+ <=> Acetyl-CoA + CO2 + NADH + H+ (R00209, EC 1.2.1.104). Catalysed by pyruvate dehydrogenase E1 component subunit alpha: Cseg_1967; pyruvate dehydrogenase E1 component subunit beta: Cseg_1968; dihydrolipoyl dehydrogenase: Cseg_1971, Cseg_3801; pyruvate dehydrogenase E2 component (dihydrolipoyllysine-residue acetyltransferase): Cseg_1969.
Pyruvate <=> (R)-Lactate. (R)-Lactate + NAD+ <=> Pyruvate + NADH + H+ (R00704, EC 1.1.1.28). Catalysed by D-lactate dehydrogenase: Cseg_3088.
Pyruvate <=> L-Cysteine. L-Cysteine + H2O <=> Hydrogen sulfide + Pyruvate + Ammonia (R00782, EC 4.4.1.13). Catalysed by cysteine-S-conjugate beta-lyase: Cseg_1905.
L-Cystine <=> Thiocysteine. L-Cystine + H2O <=> Pyruvate + Ammonia + Thiocysteine (R02408, EC 4.4.1.13). Catalysed by cysteine-S-conjugate beta-lyase: Cseg_1905.
L-Cysteate <=> 3-Sulfopyruvate. L-Cysteate + 2-Oxoglutarate <=> 3-Sulfopyruvate + L-Glutamate (R02433, EC 2.6.1.1). Catalysed by aspartate aminotransferase: Cseg_1459.
L-Cysteate <=> Pyruvate. L-Cysteate + H2O <=> Pyruvate + HSO3- + Ammonia (R07634, EC 4.4.1.25). Catalysed by L-cysteate sulfo-lyase: Cseg_1395.
Pyruvate <=> D-Alanine. D-Alanine + 2-Oxoglutarate <=> Pyruvate + D-Glutamate (R01148, EC 2.6.1.21). Catalysed by D-alanine transaminase: Cseg_1985.
D-Alanine <=> D-Alanyl-D-alanine. ATP + 2 D-Alanine <=> ADP + Orthophosphate + D-Alanyl-D-alanine (R01150, EC 6.3.2.4). Catalysed by D-alanine-D-alanine ligase: Cseg_1146.
Pyruvate <=> D-Alanine. D-Amino acid + Pyruvate <=> 2-Oxo acid + D-Alanine (R01344, EC 2.6.1.21). Catalysed by D-alanine transaminase: Cseg_1985.
Pyruvate <=> Mercaptopyruvate. Mercaptopyruvate + Thioredoxin <=> Hydrogen sulfide + Pyruvate + Thioredoxin disulfide (R03105, EC 2.8.1.2). Catalysed by thiosulfate/3-mercaptopyruvate sulfurtransferase: Cseg_1906.
L-Cysteine <=> D-Cysteine (R00903, EC 5.1.1.10). Catalysed by amino-acid racemase: Cseg_0644.
3-Sulfinylpyruvate <=> 3-Sulfino-L-alanine. 3-Sulfino-L-alanine + 2-Oxoglutarate <=> 3-Sulfinylpyruvate + L-Glutamate (R02619, EC 2.6.1.1). Catalysed by aspartate aminotransferase: Cseg_1459.
L-Cysteine + [Enzyme]-cysteine <=> [Enzyme]-S-sulfanylcysteine. [Enzyme]-cysteine + L-Cysteine <=> [Enzyme]-S-sulfanylcysteine + L-Alanine (R07460, EC 2.8.1.7). Catalysed by cysteine desulfurase: Cseg_2152.
Mercaptopyruvate <=> L-Cysteine. L-Cysteine + 2-Oxoglutarate <=> Mercaptopyruvate + Glutamate (R00896, EC 2.6.1.1). Catalysed by aspartate aminotransferase: Cseg_1459.
Phosphoenolpyruvate <=> Pyruvate. Nucleoside triphosphate + Pyruvate <=> NDP + Phosphoenolpyruvate (R02320, EC 2.7.1.40). Catalysed by pyruvate kinase: Cseg_1380.
Oxaloacetate <=> L-Aspartate. L-Aspartate + H2O + Oxygen <=> Oxaloacetate + Ammonia + Hydrogen peroxide (R00357, EC 1.4.3.16). Catalysed by L-aspartate oxidase: Cseg_3423.
Glycine + Glyoxylate <=> D-erythro-3-Hydroxyaspartate. D-erythro-3-Hydroxyaspartate <=> Glycine + Glyoxylate (R09718, EC 4.1.3.41). Catalysed by 3-hydroxy-D-aspartate aldolase: Cseg_0854.
Glyoxylate <=> Glycolate. Glycolate + NAD+ <=> Glyoxylate + NADH + H+ (R00717, EC 1.1.1.26). Catalysed by glyoxylate reductase: Cseg_4172.
2-Oxoglutarate <=> Succinyl-CoA. 2-Oxoglutarate + CoA + NAD+ <=> Succinyl-CoA + CO2 + NADH + H+ (R08549, EC 1.2.1.105). Catalysed by 2-oxoglutarate dehydrogenase E1 component: Cseg_3805; dihydrolipoyl dehydrogenase: Cseg_1971, Cseg_3801; 2-oxoglutarate dehydrogenase E2 component (dihydrolipoamide succinyltransferase): Cseg_3804.
D-Glutamate <=> D-Glutamine. D-Glutamine + H2O <=> D-Glutamate + Ammonia (R01579, EC 3.5.1.2). Catalysed by glutaminase: Cseg_3881; phosphoribosylformylglycinamidine synthase subunit PurQ / glutaminase: Cseg_1211.
L-Glutamine <=> D-Glutamine (R00579, EC 5.1.1.10). Catalysed by amino-acid racemase: Cseg_0644.
(3S)-Citramalyl-CoA <=> Itaconyl-CoA. (3S)-Citramalyl-CoA <=> Itaconyl-CoA + H2O (R02491, EC 4.2.1.56). Catalysed by itaconyl-CoA hydratase: Cseg_2763.
Succinate semialdehyde <=> 2,4-Dihydroxyhept-2-enedioate. Succinate semialdehyde + Pyruvate <=> 2,4-Dihydroxyhept-2-enedioate (R01647, EC 4.1.2.52). Catalysed by 4-hydroxy-2-oxoheptanedioate aldolase: Cseg_3019.
2-Methylpropanoyl-CoA <=> 2-Methylprop-2-enoyl-CoA. 2-Methylpropanoyl-CoA + Acceptor <=> 2-Methylprop-2-enoyl-CoA + Reduced acceptor (R02661, EC 1.3.8.7). Catalysed by acyl-CoA dehydrogenase: Cseg_1238, Cseg_3107, Cseg_3689.
2-Methylprop-2-enoyl-CoA <=> (S)-3-Hydroxyisobutyryl-CoA. 2-Methylprop-2-enoyl-CoA + H2O <=> (S)-3-Hydroxyisobutyryl-CoA (R04224, EC 4.2.1.17). Catalysed by enoyl-CoA hydratase: Cseg_1652, Cseg_1964, Cseg_3787, Cseg_4266.
(S)-3-Hydroxyisobutyrate <=> (S)-Methylmalonate semialdehyde. (S)-3-Hydroxyisobutyrate + NAD+ <=> (S)-Methylmalonate semialdehyde + NADH + H+ (R05066, EC 1.1.1.31). Catalysed by 3-hydroxyisobutyrate dehydrogenase: Cseg_1654.
(S)-Methylmalonate semialdehyde <=> Propanoyl-CoA. (S)-Methylmalonate semialdehyde + CoA + NAD+ <=> Propanoyl-CoA + CO2 + NADH + H+ (R00935, EC 1.2.1.27). Catalysed by malonate-semialdehyde dehydrogenase (acetylating) / methylmalonate-semialdehyde dehydrogenase: Cseg_2930.
(S)-Methylmalonate semialdehyde <=> Methylmalonate. (S)-Methylmalonate semialdehyde + NAD+ + H2O <=> Methylmalonate + NADH + H+ (R03869, EC 1.2.1.3). Catalysed by aldehyde dehydrogenase (NAD+): Cseg_0581.
(S)-Methylmalonate semialdehyde <=> L-3-Aminoisobutanoate. L-Alanine + (S)-Methylmalonate semialdehyde <=> Pyruvate + L-3-Aminoisobutanoate (R04187, EC 2.6.1.18). Catalysed by beta-alanine--pyruvate transaminase: Cseg_0811.
Phenylpyruvate <=> 2-Hydroxyphenylacetate. Phenylpyruvate + Oxygen <=> 2-Hydroxyphenylacetate + CO2 (R01372, EC 1.13.11.27). Catalysed by 4-hydroxyphenylpyruvate dioxygenase: Cseg_1156.
D-Phenylalanine <=> Phenylpyruvate. D-Phenylalanine + 2-Oxoglutarate <=> Phenylpyruvate + D-Glutamate (R01582, EC 2.6.1.21). Catalysed by D-alanine transaminase: Cseg_1985.
2-Phenylacetamide <=> Phenylacetic acid. 2-Phenylacetamide + H2O <=> Phenylacetic acid + Ammonia (R02540, EC 3.5.1.4). Catalysed by amidase: Cseg_1263, Cseg_1619.
3-Fumarylpyruvate <=> Fumarate + Pyruvate. 3-Fumarylpyruvate + H2O <=> Fumarate + Pyruvate (R01085, EC 3.7.1.20). Catalysed by fumarylpyruvate hydrolase: Cseg_4054.
L-Phenylalanine <=> L-Tyrosine. Tetrahydrobiopterin + L-Phenylalanine + Oxygen <=> Dihydrobiopterin + L-Tyrosine + H2O (R01795, EC 1.14.16.1). Catalysed by phenylalanine-4-hydroxylase: Cseg_2596.
Mandelonitrile <=> Prunasin. Prunasin + H2O <=> Mandelonitrile + D-Glucose (R02558, EC 3.2.1.21). Catalysed by beta-glucosidase: Cseg_1234, Cseg_1765, Cseg_2004, Cseg_2441, Cseg_2442, Cseg_3542, Cseg_3736; beta-glucosidase: Cseg_1284.
Prunasin <=> Amygdalin. Prunasin + D-Glucose <=> Amygdalin + H2O (R02985, EC 3.2.1.21). Catalysed by beta-glucosidase: Cseg_1234, Cseg_1765, Cseg_2004, Cseg_2441, Cseg_2442, Cseg_3542, Cseg_3736; beta-glucosidase: Cseg_1284.
Isoquercitrin <=> Rutin. Rutin + H2O <=> Isoquercitrin + beta-L-Rhamnose (R13063, EC 3.2.1.40). Catalysed by alpha-L-rhamnosidase: Cseg_1766, Cseg_1782.
Quercetin <=> Isoquercitrin. Isoquercitrin + H2O <=> Quercetin + beta-D-Glucose (R13065, EC 3.2.1.21). Catalysed by beta-glucosidase: Cseg_1234, Cseg_1765, Cseg_2004, Cseg_2441, Cseg_2442, Cseg_3542, Cseg_3736; beta-glucosidase: Cseg_1284.
Feruloyl-CoA <=> 4-Hydroxy-3-methoxyphenyl-beta-hydroxypropanoyl-CoA. Feruloyl-CoA + H2O <=> 4-Hydroxy-3-methoxyphenyl-beta-hydroxypropanoyl-CoA (R05772, EC 4.1.2.61). Catalysed by feruloyl-CoA hydratase/lyase: Cseg_2345, Cseg_3073.
4-Hydroxy-3-methoxyphenyl-beta-hydroxypropanoyl-CoA <=> 4-Hydroxy-3-methoxy-benzaldehyde. 4-Hydroxy-3-methoxyphenyl-beta-hydroxypropanoyl-CoA <=> 4-Hydroxy-3-methoxy-benzaldehyde + Acetyl-CoA (R05773, EC 4.1.2.61). Catalysed by feruloyl-CoA hydratase/lyase: Cseg_2345, Cseg_3073.
Ferulate <=> Feruloyl-CoA. Ferulate + CoA + ATP <=> Feruloyl-CoA + Products of ATP breakdown (R05744, EC 6.2.1.34). Catalysed by trans-feruloyl-CoA synthase: Cseg_0369, Cseg_0589, Cseg_3072.
Itaconate <=> Itaconyl-CoA. ATP + Itaconate + CoA <=> ADP + Orthophosphate + Itaconyl-CoA (R02404, EC 6.2.1.5). Catalysed by succinyl-CoA synthetase alpha subunit: Cseg_3806; succinyl-CoA synthetase beta subunit: Cseg_3807.
Glycerone phosphate <=> Methylglyoxal. Glycerone phosphate <=> Methylglyoxal + Orthophosphate (R01016, EC 4.2.3.3). Catalysed by methylglyoxal synthase: Cseg_3184.
GTP <=> GMP. GTP + H2O <=> GMP + Diphosphate (R00426, EC 3.6.1.9). Catalysed by nucleoside triphosphate diphosphatase: Cseg_1988.
GTP <=> Guanosine 3'-diphosphate 5'-triphosphate. ATP + GTP <=> AMP + Guanosine 3'-diphosphate 5'-triphosphate (R00429, EC 2.7.6.5). Catalysed by GTP diphosphokinase / guanosine-3',5'-bis(diphosphate) 3'-diphosphatase: Cseg_2652.
Guanosine 3'-diphosphate 5'-triphosphate <=> Guanosine 3',5'-bis(diphosphate). Guanosine 3'-diphosphate 5'-triphosphate + H2O <=> Guanosine 3',5'-bis(diphosphate) + Orthophosphate (R03409, EC 3.6.1.11, 3.6.1.40). Catalysed by exopolyphosphatase / guanosine-5'-triphosphate,3'-diphosphate pyrophosphatase: Cseg_2268.
Guanosine 3',5'-bis(diphosphate) <=> GDP. Guanosine 3',5'-bis(diphosphate) + H2O <=> GDP + Diphosphate (R00336, EC 3.1.7.2). Catalysed by GTP diphosphokinase / guanosine-3',5'-bis(diphosphate) 3'-diphosphatase: Cseg_2652.
GDP <=> GTP. GTP + Pyruvate <=> GDP + Phosphoenolpyruvate (R00430, EC 2.7.1.40). Catalysed by pyruvate kinase: Cseg_1380.
3',5'-Cyclic GMP <=> GMP. 3',5'-Cyclic GMP + H2O <=> GMP (R01234, EC 3.1.4.17). Catalysed by 3',5'-cyclic-nucleotide phosphodiesterase: Cseg_2085.
Guanine <=> GMP. GMP + Diphosphate <=> Guanine + 5-Phospho-alpha-D-ribose 1-diphosphate (R01229, EC 2.4.2.8). Catalysed by hypoxanthine phosphoribosyltransferase: Cseg_2866.
Xanthine <=> Xanthosine 5'-phosphate. Xanthosine 5'-phosphate + Diphosphate <=> Xanthine + 5-Phospho-alpha-D-ribose 1-diphosphate (R02142, EC 2.4.2.8). Catalysed by hypoxanthine phosphoribosyltransferase: Cseg_2866.
Xanthosine 5'-phosphate <=> Xanthosine. Xanthosine 5'-phosphate + H2O <=> Xanthosine + Orthophosphate (R02719, EC 3.1.3.5). Catalysed by 5'/3'-nucleotidase: Cseg_1431.
dGTP <=> dGMP. dGTP + H2O <=> dGMP + Diphosphate (R01855, EC 3.6.1.-). Catalysed by XTP/dITP diphosphohydrolase: Cseg_4012.
dGTP <=> Deoxyguanosine. dGTP + H2O <=> Deoxyguanosine + Triphosphate (R01856, EC 3.1.5.1). Catalysed by dGTPase: Cseg_1420.
Deoxyguanosine <=> dGMP. dGMP + H2O <=> Deoxyguanosine + Orthophosphate (R01968, EC 3.1.3.5, 3.1.3.89). Catalysed by 5'/3'-nucleotidase: Cseg_1431; 5'-nucleotidase: Cseg_1930.
Dihydrofolate <=> Folate. Dihydrofolate + NAD+ <=> Folate + NADH + H+ (R02235, EC 1.5.1.3). Catalysed by dihydrofolate reductase: Cseg_1294.
Folate <=> Tetrahydrofolate. Tetrahydrofolate + 2 NAD+ <=> Folate + 2 NADH + 2 H+ (R00937, EC 1.5.1.3). Catalysed by dihydrofolate reductase: Cseg_1294.
Tetrahydrofolate <=> 10-Formyltetrahydrofolate. 10-Formyltetrahydrofolate + H2O <=> Formate + Tetrahydrofolate (R00944, EC 3.5.1.10). Catalysed by formyltetrahydrofolate deformylase: Cseg_4119.
Folinic acid <=> 5,10-Methenyltetrahydrofolate. ATP + Folinic acid + H+ <=> ADP + Orthophosphate + 5,10-Methenyltetrahydrofolate (R02301, EC 6.3.3.2). Catalysed by 5-formyltetrahydrofolate cyclo-ligase: Cseg_0674.
Tetrahydrofolate <=> 10-Formyltetrahydrofolate. L-Methionyl-tRNA + 10-Formyltetrahydrofolate <=> Tetrahydrofolate + N-Formylmethionyl-tRNA (R03940, EC 2.1.2.9). Catalysed by methionyl-tRNA formyltransferase: Cseg_3878.
Tetrahydrofolate <=> 5,10-Methenyltetrahydrofolate. 5'-Phosphoribosylglycinamide + 5,10-Methenyltetrahydrofolate + H2O <=> 5'-Phosphoribosyl-N-formylglycinamide + Tetrahydrofolate (R04326, EC 2.1.2.2). Catalysed by phosphoribosylglycinamide formyltransferase 1: Cseg_2273.
Folate <=> Tetrahydrofolate. Tetrahydrofolate + 2 NADP+ <=> Folate + 2 NADPH + 2 H+ (R00940, EC 1.5.1.3). Catalysed by dihydrofolate reductase: Cseg_1294.
Dihydrofolate <=> Folate. Dihydrofolate + NADP+ <=> Folate + NADPH + H+ (R02236, EC 1.5.1.3). Catalysed by dihydrofolate reductase: Cseg_1294.
Thiosulfate <=> Sulfite. Thiosulfate + Cyanide ion <=> Sulfite + Thiocyanate (R01931, EC 2.8.1.1). Catalysed by thiosulfate/3-mercaptopyruvate sulfurtransferase: Cseg_1906.
AMP <=> Adenine. AMP + H2O <=> Adenine + D-Ribose 5-phosphate (R00182, EC 3.2.2.4). Catalysed by AMP nucleosidase: Cseg_3892.
Adenosine <=> Adenine. Adenosine + Orthophosphate <=> Adenine + alpha-D-Ribose 1-phosphate (R01561, EC 2.4.2.1). Catalysed by purine-nucleoside/S-methyl-5'-thioadenosine phosphorylase / adenosine deaminase: Cseg_0555.
ATP <=> AMP. ATP + H2O <=> AMP + Diphosphate (R00087, EC 3.6.1.9). Catalysed by nucleoside triphosphate diphosphatase: Cseg_1988.
3',5'-Cyclic AMP <=> AMP. 3',5'-Cyclic AMP + H2O <=> AMP (R00191, EC 3.1.4.17). Catalysed by 3',5'-cyclic-nucleotide phosphodiesterase: Cseg_2085.
dATP <=> dADP. dATP + Pyruvate <=> dADP + Phosphoenolpyruvate (R01138, EC 2.7.1.40). Catalysed by pyruvate kinase: Cseg_1380.
dADP <=> dAMP. ATP + dAMP <=> ADP + dADP (R01547, EC 2.7.4.3). Catalysed by adenylate kinase: Cseg_1512.
dAMP <=> Deoxyadenosine. dAMP + H2O <=> Deoxyadenosine + Orthophosphate (R02088, EC 3.1.3.5, 3.1.3.89). Catalysed by 5'/3'-nucleotidase: Cseg_1431; 5'-nucleotidase: Cseg_1930.
Deoxyadenosine <=> Deoxyinosine. Deoxyadenosine + H2O <=> Deoxyinosine + Ammonia (R02556, EC 3.5.4.4). Catalysed by adenosine deaminase: Cseg_2082.
Methanesulfonic acid <=> Sulfite. Methanesulfonic acid + Reduced FMN + Oxygen <=> FMN + Sulfite + H2O + Formaldehyde (R10206, EC 1.14.14.34, 1.14.14.5). Catalysed by alkanesulfonate monooxygenase: Cseg_2036.
L-Methionine <=> Methanethiol. L-Methionine + H2O <=> Methanethiol + Ammonia + 2-Oxobutanoate (R00654, EC 4.4.1.11). Catalysed by methionine-gamma-lyase: Cseg_0794.
L-Methionine <=> L-Methionine S-oxide. L-Methionine + Thioredoxin disulfide + H2O <=> L-Methionine S-oxide + Thioredoxin (R02025, EC 1.8.4.14). Catalysed by L-methionine (R)-S-oxide reductase: Cseg_2932.
Cob(I)yrinate a,c diamide <=> Adenosyl cobyrinate a,c diamide. Cob(I)yrinate a,c diamide + ATP <=> Adenosyl cobyrinate a,c diamide + Triphosphate (R05220, EC 2.5.1.17). Catalysed by cob(I)alamin adenosyltransferase: Cseg_3661; cob(I)alamin adenosyltransferase: Cseg_1584.
Hypoxanthine <=> Adenine. Adenine + H2O <=> Hypoxanthine + Ammonia (R01244, EC 3.5.4.2). Catalysed by adenine deaminase: Cseg_0776.
IMP <=> Hypoxanthine. IMP + Diphosphate <=> Hypoxanthine + 5-Phospho-alpha-D-ribose 1-diphosphate (R01132, EC 2.4.2.8). Catalysed by hypoxanthine phosphoribosyltransferase: Cseg_2866.
Dimethylallyl diphosphate <=> tRNA containing 6-isopentenyladenosine. Dimethylallyl diphosphate + tRNA adenine <=> Diphosphate + tRNA containing 6-isopentenyladenosine (R01122, EC 2.5.1.75). Catalysed by tRNA dimethylallyltransferase: Cseg_1326.
3-Methyl-2-oxobutanoic acid <=> L-Valine. L-Valine + H2O + NAD+ <=> 3-Methyl-2-oxobutanoic acid + Ammonia + NADH + H+ (R01434, EC 1.4.1.9). Catalysed by leucine dehydrogenase: Cseg_1345.
(S)-3-Methyl-2-oxopentanoic acid <=> L-Isoleucine. L-Isoleucine + NAD+ + H2O <=> (S)-3-Methyl-2-oxopentanoic acid + Ammonia + NADH + H+ (R02196, EC 1.4.1.9). Catalysed by leucine dehydrogenase: Cseg_1345.
D-Fructose <=> D-Fructose 6-phosphate. ATP + D-Fructose <=> ADP + D-Fructose 6-phosphate (R00760, EC 2.7.1.4). Catalysed by fructokinase: Cseg_0477, Cseg_2799.
D-Fructose 1-phosphate <=> Glycerone phosphate. D-Fructose 1-phosphate <=> Glycerone phosphate + D-Glyceraldehyde (R02568, EC 4.1.2.13). Catalysed by fructose-bisphosphate aldolase, class II: Cseg_0668.
D-Mannose <=> D-Mannose 6-phosphate. Protein N(pi)-phospho-L-histidine + D-Mannose <=> Protein histidine + D-Mannose 6-phosphate (R02630, EC 2.7.1.191). Catalysed by mannose PTS system EIIA component: Cseg_0170.
alpha-D-Glucose <=> beta-D-Glucose (R01602, EC 5.1.3.3). Catalysed by aldose 1-epimerase: Cseg_0599, Cseg_1895.
beta-D-Glucose <=> beta-D-Glucose 6-phosphate. ATP + beta-D-Glucose <=> ADP + beta-D-Glucose 6-phosphate (R01600, EC 2.7.1.2). Catalysed by glucokinase: Cseg_1376, Cseg_3984.
alpha-D-Glucose <=> Dextrin. Dextrin + H2O <=> D-Glucose + Dextrin (R01791, EC 3.2.1.3). Catalysed by glucoamylase: Cseg_2936.
CTP <=> CMP. CTP + H2O <=> CMP + Diphosphate (R00515, EC 3.6.1.9, 3.6.1.-). Catalysed by nucleoside triphosphate diphosphatase: Cseg_1988; nucleoside triphosphate pyrophosphatase: Cseg_3126, Cseg_4223.
CMP <=> Cytidine. CMP + H2O <=> Cytidine + Orthophosphate (R00511, EC 3.1.3.5). Catalysed by 5'/3'-nucleotidase: Cseg_1431.
Cytidine <=> Uridine. Cytidine + H2O <=> Uridine + Ammonia (R01878, EC 3.5.4.5). Catalysed by cytidine deaminase: Cseg_3507.
CDP <=> CMP. ATP + CMP <=> ADP + CDP (R00512, EC 2.7.4.25). Catalysed by CMP/dCMP kinase: Cseg_4076.
dCTP <=> dUTP. dCTP + H2O <=> dUTP + Ammonia (R02325, EC 3.5.4.13). Catalysed by dCTP deaminase: Cseg_2888.
dUDP <=> dUMP. ATP + dUMP <=> ADP + dUDP (R02098, EC 2.7.4.9). Catalysed by dTMP kinase: Cseg_2123.
L-Lysine <=> (3S)-3,6-Diaminohexanoate (R00461, EC 5.4.3.2). Catalysed by lysine 2,3-aminomutase: Cseg_3667.
D-Lysine <=> 6-Amino-2-oxohexanoate. D-Lysine + 2-Oxo acid <=> 6-Amino-2-oxohexanoate + D-Amino acid (R02851, EC 2.6.1.21). Catalysed by D-alanine transaminase: Cseg_1985.
L-Serine <=> D-Serine (R00589, EC 5.1.1.10). Catalysed by amino-acid racemase: Cseg_0644.
L-Serine <=> Dehydroalanine. L-Serine <=> Dehydroalanine + H2O (R00590, EC 4.3.1.17). Catalysed by L-serine dehydratase: Cseg_0852.
L-Serine <=> 5,10-Methylenetetrahydromethanopterin. L-Serine + 5,6,7,8-Tetrahydromethanopterin <=> 5,10-Methylenetetrahydromethanopterin + Glycine + H2O (R09099, EC 2.1.2.1). Catalysed by glycine hydroxymethyltransferase: Cseg_1657.
N-Acetyl-D-glucosamine <=> N-Acetyl-alpha-D-glucosamine 1-phosphate. N-Acetyl-D-glucosamine + ATP <=> N-Acetyl-alpha-D-glucosamine 1-phosphate + ADP (R08968, EC 2.7.1.162, 2.7.1.-). Catalysed by N-acetylmuramate 1-kinase: Cseg_0150.
Chitobiose <=> N-Acetyl-D-glucosamine. Chitobiose + H2O <=> 2 N-Acetyl-D-glucosamine (R00022, EC 3.2.1.52). Catalysed by beta-N-acetylhexosaminidase: Cseg_1422; hexosaminidase: Cseg_3739.
Uroporphyrinogen I <=> Coproporphyrinogen I. Uroporphyrinogen I <=> Coproporphyrinogen I + 4 CO2 (R04972, EC 4.1.1.37). Catalysed by uroporphyrinogen decarboxylase: Cseg_4225.
Heme <=> Heme O. Heme + H2O + trans,trans-Farnesyl diphosphate <=> Heme O + Diphosphate (R07411, EC 2.5.1.141). Catalysed by heme o synthase: Cseg_0285.
Hydroxyproline <=> L-1-Pyrroline-3-hydroxy-5-carboxylate. Hydroxyproline + NAD+ <=> L-1-Pyrroline-3-hydroxy-5-carboxylate + NADH + H+ (R03291, EC 1.5.1.2). Catalysed by pyrroline-5-carboxylate reductase: Cseg_0560.
Hydroxyproline <=> L-1-Pyrroline-3-hydroxy-5-carboxylate. Hydroxyproline + NADP+ <=> L-1-Pyrroline-3-hydroxy-5-carboxylate + NADPH + H+ (R03293, EC 1.5.1.2). Catalysed by pyrroline-5-carboxylate reductase: Cseg_0560.
alpha-D-Ribose 1-phosphate <=> D-Ribose 5-phosphate (R01057, EC 5.4.2.2). Catalysed by phosphoglucomutase: Cseg_0080; phosphomannomutase / phosphoglucomutase: Cseg_2915.
UMP <=> UTP. UTP + H2O <=> UMP + Diphosphate (R00662, EC 3.6.1.9, 3.6.1.-). Catalysed by nucleoside triphosphate diphosphatase: Cseg_1988; nucleoside triphosphate pyrophosphatase: Cseg_3126, Cseg_4223.
UMP <=> Uridine. UMP + H2O <=> Uridine + Orthophosphate (R00963, EC 3.1.3.5). Catalysed by 5'/3'-nucleotidase: Cseg_1431.
UMP <=> Uracil. UMP + Diphosphate <=> Uracil + 5-Phospho-alpha-D-ribose 1-diphosphate (R00966, EC 2.4.2.9). Catalysed by uracil phosphoribosyltransferase: Cseg_2921.
Riboflavin <=> FMN. FMN + H2O <=> Riboflavin + Orthophosphate (R00548, EC 3.1.3.2). Catalysed by 4-phytase / acid phosphatase: Cseg_2456, Cseg_3136; acid phosphatase (class A): Cseg_3780, Cseg_3939.
Thiamin diphosphate <=> Thiamin triphosphate. Thiamin diphosphate + ADP <=> Thiamin triphosphate + AMP (R11319, EC 2.7.4.3). Catalysed by adenylate kinase: Cseg_1512.
1-Phosphatidyl-D-myo-inositol <=> Inositol 1-phosphate. 1-Phosphatidyl-D-myo-inositol + H2O <=> Inositol 1-phosphate + 1,2-Diacyl-sn-glycerol (R03332, EC 3.1.4.3). Catalysed by phospholipase C: Cseg_3204.
Inositol 1-phosphate <=> myo-Inositol. Inositol 1-phosphate + H2O <=> myo-Inositol + Orthophosphate (R01185, EC 3.1.3.25). Catalysed by myo-inositol-1(or 4)-monophosphatase: Cseg_0653, Cseg_3848.
Triacylated phosphatidyl-myo-inositol dimannoside <=> Triacylated phosphatidyl-myo-inositol trimannoside. GDP-D-mannose + Triacylated phosphatidyl-myo-inositol dimannoside <=> GDP + Triacylated phosphatidyl-myo-inositol trimannoside (R11994, EC 2.4.1.-). Catalysed by alpha-1,6-mannosyltransferase: Cseg_2244.
Menaquinone <=> Menaquinol. Menaquinone + H+ + NADH <=> Menaquinol + NAD+ (R02964, EC 1.6.5.2). Catalysed by NAD(P)H dehydrogenase (quinone): Cseg_0130, Cseg_1951; NAD(P)H dehydrogenase (quinone): Cseg_0327.
4-Hydroxybenzoate <=> 4-Hydroxybenzaldehyde. 4-Hydroxybenzaldehyde + NAD+ + H2O <=> 4-Hydroxybenzoate + NADH + H+ (R01293, EC 1.2.1.28). Catalysed by benzaldehyde dehydrogenase (NAD): Cseg_1739, Cseg_2346.
4-Hydroxybenzoate <=> 3,4-Dihydroxybenzoate. 4-Hydroxybenzoate + Oxygen + NADPH + H+ <=> 3,4-Dihydroxybenzoate + NADP+ + H2O (R01298, EC 1.14.13.2). Catalysed by p-hydroxybenzoate 3-monooxygenase: Cseg_1759, Cseg_2348.
2-Polyprenyl-6-methoxyphenol <=> 2-Polyprenyl-6-methoxy-1,4-benzoquinone. 2-Polyprenyl-6-methoxyphenol + Oxygen <=> 2-Polyprenyl-6-methoxy-1,4-benzoquinone + H2O (R08773, EC 1.14.13.-). Catalysed by 2-octaprenyl-6-methoxyphenol hydroxylase: Cseg_0106.
2-Polyprenyl-6-methoxy-1,4-benzoquinone <=> 2-Polyprenyl-3-methyl-6-methoxy-1,4-benzoquinone. 2-Polyprenyl-6-methoxy-1,4-benzoquinone + S-Adenosyl-L-methionine <=> 2-Polyprenyl-3-methyl-6-methoxy-1,4-benzoquinone + S-Adenosyl-L-homocysteine (R08774). Catalysed by demethylmenaquinone methyltransferase / 2-methoxy-6-polyprenyl-1,4-benzoquinol methylase: Cseg_4157.

This pathway is Metabolic pathways - Caulobacter segnis.
KEGG pathway cse01100
